AGORA 1.03 Bacteroides thetaiotaomicron VPI-5482, a genome-scale metabolic model of Bacteroides thetaiotaomicron VPI-5482: subsystems with one or two reactions

Aminobenzoate degradation
1. 4-Nitrophenyl phosphate phosphohydrolase
   4-nitrophenyl phosphate(2-) + H2O -> H+ + phosphate + 4-Hydroxynitrobenzene, p-Nitrophenol  (cytosol)
   Genes: 6666666.58896.peg.3955 or 6666666.58896.peg.34 or 6666666.58896.peg.4652
2. Acylamide aminohydrolase
   Benzamide + H2O -> benzoate + Ammonium  (cytosol)
   Genes: 6666666.58896.peg.920

Phosphonate and phosphinate metabolism
1. 2 aminoethylphosphonate pyruvate transaminase
   (2-Aminoethyl)phosphonate + pyruvate -> L-alanine + Phosphonoacetaldehyde  (cytosol)
   Genes: 6666666.58896.peg.1830

Miscellaneous
1. Alcohol Dehydrogenase (Methanol), EC 1.1.1.244
   methanol + NAD+ <-> formaldehyde + H+ + NADH  (cytosol)
2. Carboxylic Acid Dissociation
   CO2 + H2O <-> H+ + Bicarbonate  (cytosol)
   Genes: 6666666.58896.peg.1793

Methane metabolism
1. aldehyde dehydrogenase (formaldehyde, NAD), EC 1.2.1.46
   formaldehyde + H2O + NAD+ -> Formate + 2 H+ + NADH  (cytosol)

Glutathione metabolism
1. Alanyl Aminopeptidase (Cys-Gly), EC 3.4.11.1, 3.4.11.2, 3.4.11.23
   L-cysteinylglycine + H2O -> L-cysteine + Glycine  (cytosol)
   Genes: (6666666.58896.peg.4314 or 6666666.58896.peg.1722) or (6666666.58896.peg.2894 or 6666666.58896.peg.672)

beta-Alanine metabolism
1. Aspartate 1-Decarboxylase, EC 4.1.1.11, 4.1.1.15
   L-aspartate(1-) + H+ -> beta-alanine + CO2  (cytosol)
   Genes: 6666666.58896.peg.4597

Benzoate degradation
1. 4-carboxymuconolactone decarboxylase, EC 4.1.1.44
   2-Carboxy-2,5-dihydro-5-oxofuran-2-acetate + H+ -> 5-Oxo-4,5-dihydrofuran-2-acetate + CO2  (cytosol)
   Genes: 6666666.58896.peg.1486 or 6666666.58896.peg.1485

Nucleotide sugar metabolism
1. Glucose-1-Phosphate Thymidylyltransferase, EC 2.7.7.24
   dTTP + D-Glucose 1-phosphate + H+ -> dTDP-glucose(2-) + Diphosphate  (cytosol)
   Genes: 6666666.58896.peg.485 or 6666666.58896.peg.2161
2. DTDPglucose 4, 6-Dehydratase, EC 4.2.1.46
   dTDP-glucose(2-) -> dTDP-4-dehydro-6-deoxy-alpha-D-glucose(2-) + H2O  (cytosol)
   Genes: 6666666.58896.peg.3076 or 6666666.58896.peg.1113 or 6666666.58896.peg.2160 or 6666666.58896.peg.1437 or 6666666.58896.peg.488

tRNA Charging
1. Glutamyl-tRNA synthetase, EC 6.1.1, 6.1.1.17, 6.1.1.24
   ATP + L-glutamate(1-) + tRNA (Glu) -> AMP + L-Glutamyl-tRNA(Glu) + Diphosphate  (cytosol)
   Genes: 6666666.58896.peg.2939

Tetrahydrobiopterin metabolism
1. GTP Cyclohydrolase I, EC 3.5.4.16
   GTP + H2O -> 7,8-dihydroneopterin 3-triphosphate(4-) + Formate + H+  (cytosol)
   Genes: 6666666.58896.peg.4188

Squalene and cholesterol synthesis
1. Isopentenyl-Diphosphate D-Isomerase, EC 5.3.3.2
   Isopentenyl diphosphate <-> Dimethylallyl diphosphate  (cytosol)
   Genes: 6666666.58896.peg.4229 or 6666666.58896.peg.4472

Nitrogen metabolism
1. Ammonia-forming cytochrome c nitrite reductase, periplasmic (Menaquinol)
   2 H+ [extracellular space] + 3 Menaquinol 8 [cytosol] + Nitrite [extracellular space] -> 2 H2O [extracellular space] + 3 Menaquinone 8 [cytosol] + Ammonium [extracellular space]
   Genes: BT_1418 and BT_1417 and BT_1416 and BT_1415

Others
1. NADPH protein-disulfide oxidoreductase
   NADP+ + Protein dithiol <-> H+ + NADPH + Protein disulfide  (cytosol)
   Genes: 6666666.58896.peg.202
2. Peptide-methionine thioredoxin-disulfide S-oxidoreductase
   H2O + Peptide-L-methionine + Oxidized thioredoxin <-> Peptide-L-methionine (R)-S-oxide + Reduced thioredoxin  (cytosol)
   Genes: 6666666.58896.peg.2674

Lipoate metabolism
1. RE1944, EC 2.7.7.63, 6.3.1.20
   ATP + Lipoate <-> lipoyl-AMP(1-) + Diphosphate  (cytosol)
   Genes: 6666666.58896.peg.328